# Quorum sensing - Pseudomonas aeruginosa NCGM 1900
KEGG pathway paeb02024
Organism: Pseudomonas aeruginosa NCGM 1900 (Prokaryotes > Bacteria > other Gammaproteobacteria > Pseudomonas)
Genes are placed on KEGG's reference pathway by orthology. The organism may not use every step.
Class: Cellular Processes > Cellular community - prokaryotes

[Interactions and regulation (reference wiring, genes placed by orthology)]
* lasI is linked to lasR via N-3-Oxo-dodecanoyl-L-homoserine lactone.
* lasR induces expression of lasI, pqsH, pqsA, pqsB, pqsC, pqsD, pqsE, trpE/phnA, trpG/phnB, mvfR, rhlI and rhlR.
* lasR acts indirectly on lasA, lasB, pa1L and NCGM1900_3950 [lecB].
* mvfR induces expression of pqsA, pqsB, pqsC, pqsD, pqsE, trpE/phnA, trpG/phnB, mvfR, rhlI and rhlR.
* mvfR acts indirectly on lasA, lasB, pa1L and NCGM1900_3950 [lecB].
* rhlI is linked to rhlR via N-Butyryl-L-homoserine lactone.
* rhlR represses expression of pqsA, pqsB, pqsC, pqsD, pqsE, trpE/phnA, trpG/phnB and mvfR.
* rhlR induces expression of rhlI, rhlR, rhlA, rhlB and rhlC.
* rhlR acts indirectly on lasA, lasB, pa1L and NCGM1900_3950 [lecB].
* rhlR induces expression of phzB2/phzA1/phzA2, phzC2 group (phzC2, aroF, dhs, aroF-1), NCGM1900_4587 [phzD], phzE2, phzF2 and phzG1.
* pmrB/NCGM1900_4050 [qseC] activates pmrA and kdpE by phosphorylation.
* vfr/NCGM1900_0270 [crp]/NCGM1900_3596 [crp] induces expression of np20.

[Genes]
* plcH (NCGM1900_1882): hemolytic phospholipase C [K01114; EC 3.1.4.3]
* plcN (NCGM1900_2957): non-hemolytic phospholipase C [K01114; EC 3.1.4.3]
* lasB (NCGM1900_2552): elastase [K01399; EC 3.4.24.26]
* ribA (NCGM1900_0914): GTP cyclohydrolase II [K01497; EC 3.5.4.25]
* phzC2 (NCGM1900_0746): phenazine biosynthesis protein [K01626; EC 2.5.1.54]
* aroF (NCGM1900_3366): phospho-2-dehydro-3-deoxyheptonate aldolase [K01626; EC 2.5.1.54]
* dhs (NCGM1900_3470): putative phospho-2-dehydro-3-deoxyheptonate aldolase [K01626; EC 2.5.1.54]
* phzC2 (NCGM1900_4588): phenazine biosynthesis protein [K01626; EC 2.5.1.54]
* aroF-1 (NCGM1900_4815): phospho-2-dehydro-3-deoxyheptonate aldolase [K01626; EC 2.5.1.54]
* trpE (NCGM1900_0625): anthranilate synthase component I [K01657; EC 4.1.3.27]
* phnA (NCGM1900_1667): anthranilate synthase component I [K01657; EC 4.1.3.27]
* trpG (NCGM1900_0649): anthranilate synthase component II [K01658; EC 4.1.3.27]
* phnB (NCGM1900_1666): anthranilate synthase component II [K01658; EC 4.1.3.27]
* fadD2 (NCGM1900_2980): acyl-CoA synthetase [K01897; EC 6.2.1.3]
* fadD1 (NCGM1900_2981): acyl-CoA synthetase [K01897; EC 6.2.1.3]
* NCGM1900_4957: putative AMP-binding protein [K01897; EC 6.2.1.3]
* livG (NCGM1900_1537): leucine/isoleucine/valine transporter ATP-binding subunit [K01995]
* braF (NCGM1900_5652): ABC transporter ATP-binding protein [K01995]
* braG (NCGM1900_1538): branched-chain amino acid transport protein [K01996]
* livF (NCGM1900_5651): ABC transporter ATP-binding protein [K01996]
* braD (NCGM1900_1535): branched-chain amino acid transport protein [K01997]
* braD (NCGM1900_5654): putative permease of ABC branched chain amino acid transporter [K01997]
* livM (NCGM1900_1536): leucine/isoleucine/valine transporter permease subunit [K01998]
* braE (NCGM1900_5653): putative permease of ABC branched-chain amino acid transporter [K01998]
* braC (NCGM1900_1534): branched-chain amino acid transport protein [K01999]
* amiC (NCGM1900_2911): aliphatic amidase expression-regulating protein [K01999]
* NCGM1900_5655: putative binding protein component of ABC transporter [K01999]
* NCGM1900_0619: putative ATP-binding component of ABC transporter [K02052]
* NCGM1900_3032: putative ATP-binding component of ABC transporter [K02052]
* NCGM1900_0622: putative permease of ABC transporter [K02053]
* NCGM1900_3033: putative permease of ABC transporter [K02053]
* NCGM1900_0621: putative permease of ABC transporter [K02054]
* NCGM1900_3034: putative permease of ABC transporter [K02054]
* NCGM1900_0213: hypothetical protein [K02055]
* NCGM1900_0618: putative binding protein component of ABC transporter [K02055]
* NCGM1900_0620: putative binding protein component of ABC transporter [K02055]
* NCGM1900_3036: hypothetical protein [K02055]
* NCGM1900_5735: hypothetical protein [K02055]
* secA (NCGM1900_2232): preprotein translocase subunit [K03070; EC 7.4.2.8]
* secB (NCGM1900_5886): preprotein translocase subunit [K03071]
* secE (NCGM1900_0683): preprotein translocase subunit [K03073]
* secG (NCGM1900_5480): preprotein translocase subunit [K03075]
* secY (NCGM1900_0716): preprotein translocase subunit [K03076]
* ffh (NCGM1900_1238): signal recognition particle protein [K03106; EC 3.6.5.4]
* ftsY (NCGM1900_0378): signal recognition particle receptor [K03110]
* yajC (NCGM1900_1155): preprotein translocase subunit [K03210]
* yidC (NCGM1900_6435): putative inner membrane protein translocase component [K03217]
* hfq (NCGM1900_5690): host factor-I protein [K03666]
* phzF2 (NCGM1900_0744): phenazine biosynthesis protein [K06998; EC 5.3.3.17]
* phzF2 (NCGM1900_4585): phenazine biosynthesis protein [K06998; EC 5.3.3.17]
* NCGM1900_4050: two-component sensor [K07645; EC 2.7.13.3]
* pmrB (NCGM1900_5511): two-component regulator system signal sensor kinase [K07645; EC 2.7.13.3]
* pmrA (NCGM1900_5510): two-component response regulator [K07666]
* kdpE (NCGM1900_4937): two-component system, OmpR family, KDP operon response regulator KdpE [K07667]
* lasA (NCGM1900_4619): LasA protease [K08642; EC 3.4.24.-]
* np20 (NCGM1900_6358): transcriptional regulator [K09823]
* NCGM1900_2956: hypothetical protein [K09936]
* NCGM1900_5552: hypothetical protein [K09936]
* NCGM1900_0270: putative transcriptional regulator [K10914]
* vfr (NCGM1900_0652): cAMP-regulatory protein [K10914]
* NCGM1900_3596: putative transcriptional regulator [K10914]
* NCGM1900_2058: hypothetical protein [K11530; EC 5.3.1.32]
* ribD (NCGM1900_0905): riboflavin-specific deaminase/reductase [K11752; EC 3.5.4.26, 1.1.1.193]
* rhlC (NCGM1900_1465): rhamnosyltransferase [K12990; EC 2.4.1.-]
* lasI (NCGM1900_5154): autoinducer synthesis protein [K13060; EC 2.3.1.184]
* rhlI (NCGM1900_2792): autoinducer synthesis protein [K13061; EC 2.3.1.184]
* phzE2 (NCGM1900_0745): phenazine biosynthesis protein [K13063; EC 2.6.1.86]
* phzE2 (NCGM1900_4586): phenazine biosynthesis protein [K13063; EC 2.6.1.86]
* pqsH (NCGM1900_3928): putative FAD-dependent monooxygenase [K17940; EC 1.14.13.182]
* pqsA (NCGM1900_1672): coenzyme A ligase [K18000; EC 6.2.1.32]
* pqsB (NCGM1900_1671): coenzyme A ligase [K18001; EC 2.3.1.230]
* pqsC (NCGM1900_1670): hypothetical protein [K18002; EC 2.3.1.230]
* pqsD (NCGM1900_1669): 3-oxoacyl-(acyl carrier protein) synthase III [K18003; EC 2.3.1.262]
* NCGM1900_1459: transcriptional regulator [K18098]
* rhlR (NCGM1900_2791): transcriptional regulator [K18099]
* rhlA (NCGM1900_2789): rhamnosyltransferase subunit A [K18100; EC 2.4.1.-]
* rhlB (NCGM1900_2790): rhamnosyltransferase subunit B [K18101; EC 2.4.1.-]
* oprM (NCGM1900_0435): major intrinsic multiple antibiotic resistance efflux outer membrane protein [K18139]
* NCGM1900_1078: putative outer membrane protein [K18139]
* NCGM1900_1692: hypothetical protein [K18139]
* opmB (NCGM1900_4001): putative outer membrane protein [K18139]
* opmQ (NCGM1900_4138): putative outer membrane protein precursor [K18139]
* opmG (NCGM1900_5936): putative outer membrane protein precursor [K18139]
* lasR (NCGM1900_5155): transcriptional regulator [K18304]
* mexH (NCGM1900_0753): RND efflux membrane fusion protein precursor [K18306]
* mexI (NCGM1900_0752): RND efflux transporter [K18307]
* mvfR (NCGM1900_1665): transcriptional regulator [K19735]
* pqsE (NCGM1900_1668): quinolone signal response protein [K20257; EC 3.1.2.32]
* pa1L (NCGM1900_3949): PA-I galactophilic lectin [K20258]
* NCGM1900_3950: PA-IIL fucose-binding lectin [K20259]
* phzB2 (NCGM1900_0747): phenazine biosynthesis protein [K20260]
* phzA1 (NCGM1900_0748): phenazine biosynthesis protein [K20260]
* phzB2 (NCGM1900_4589): phenazine biosynthesis protein [K20260]
* phzA2 (NCGM1900_4590): phenazine biosynthesis protein [K20260]
* NCGM1900_4587: hypothetical protein [K20261; EC 3.3.2.15]
* phzG1 (NCGM1900_0743): pyridoxamine 5'-phosphate oxidase [K20262; EC 1.10.3.16]
* phzG1 (NCGM1900_4584): pyridoxamine 5'-phosphate oxidase [K20262; EC 1.10.3.16]
* NCGM1900_5540: putative amino acid permease [K20265]
* NCGM1900_4616: hypothetical protein [K20276]
* lecB (NCGM1900_2914): mannose-binding lectin [K20277]
